Gut microbiome atlas model msp_0821: Pentose phosphate pathway
Organism: [Firmicutes] bacterium CAG:313 (metagenomic species pangenome msp_0821)
14 reactions.
The model file names no subsystems; reactions are grouped by the subsystem or pathway that their identifiers have in BiGG, VMH, KEGG or MetaCyc, so a group may be only a fragment of its pathway.

reaction | equation | compartment | EC | gene rule | PMID
ATP:D-ribose 5-phosphotransferase | ATP + D-Ribose => ADP + ribose-5-phosphate | cytosol | 2.7.1.15 | - | -
ATP:D-ribose-5-phosphate pyrophosphotransferase | ATP + ribose-5-phosphate => AMP + PRPP | cytosol | 2.7.6.1 | - | -
D-Ribose-5-phosphate ketol-isomerase | ribose-5-phosphate <=> D-Ribulose5-phosphate | cytosol | 5.3.1.6 | - | -
D-Ribulose-5-phosphate 3-epimerase | D-Ribulose5-phosphate <=> D-Xylulose5-phosphate | cytosol | 5.1.3.1 | - | -
D-Ribose 1,5-phosphomutase | Ribose 1-phosphate <=> ribose-5-phosphate | cytosol | 5.4.2.2, 5.4.2.7 | - | -
beta-D-Glucose:NAD+ 1-oxoreductase | NAD + beta-D-Glucose <=> NADH + H+ + Gluconolactone | cytosol | 1.1.1.47 | - | -
beta-D-Glucose:NADP+ 1-oxoreductase | NADP + beta-D-Glucose <=> NADPH + H+ + Gluconolactone | cytosol | 1.1.1.47 | - | -
2-Deoxy-D-ribose 1-phosphate 1,5-phosphomutase | deoxyribose-1-phosphate <=> deoxyribose-5-phosphate | cytosol | 5.4.2.7 | - | -
2-Deoxy-D-ribose-5-phosphate acetaldehyde-lyase | deoxyribose-5-phosphate <=> Acetaldehyde + Glyceraldehyde3-phosphate | cytosol | 4.1.2.4 | - | -
Sedoheptulose-7-phosphate:D-glyceraldehyde-3-phosphate | Glyceraldehyde3-phosphate + Sedoheptulose7-phosphate => ribose-5-phosphate + D-Xylulose5-phosphate | cytosol | 2.2.1.1 | - | -
Sedoheptulose-7-phosphate:D-glyceraldehyde-3-phosphate | Glyceraldehyde3-phosphate + Sedoheptulose7-phosphate <=> D-fructose-6-phosphate + D-Erythrose4-phosphate | cytosol | 2.2.1.2 | - | -
2-dehydro-3-deoxy-D-gluconate-6-phosphate | 2-Keto-3-deoxy-6-phosphogluconate <=> Pyruvate + Glyceraldehyde3-phosphate | cytosol | 4.1.2.14 | - | -
Deoxyribokinase | ADP + deoxyribose-5-phosphate <=> ATP + Thyminose | cytosol | 2.7.1.15 | - | -
glycerate kinase | ATP + Glycerate => ADP + 2-Phospho-D-glycerate | cytosol | 2.7.1.31 | - | -